Drug metabolism - cytochrome P450 in Francisella tularensis
Subsystem of 263.91 (emmamglass/PATHGENN), a genome-scale metabolic model of Francisella tularensis. It holds 4 reactions and 4 genes.
The model file names no subsystems; reactions are grouped by the subsystem or pathway that their identifiers have in BiGG, VMH, KEGG or MetaCyc, so a group may be only a fragment of its pathway.
Gene identifiers with a prefix, such as calo:Cal7507_4477, appear to be sequence matches in KEGG and can belong to other species.

1. 4-Glutathionyl Cyclophosphamide Hydrolase (rxn11808_c), EC 2.5.1.18
   Aldophosphamide + GSH <-> 4-Glutathionyl cyclophosphamide + H2O  (cytosol)
   Genes: calo:Cal7507_4477 or cep:Cri9333_1664

2. 2-phenyl-1,3-propanediol monocarbamate:NAD+ oxidoreductase (rxn11834_c), EC 1.1.1.1
   2-Phenyl-1,3-propanediol monocarbamate + NAD <-> 3-Carbamoyl-2-phenylpropionaldehyde + NADH + H+  (cytosol)
   Genes: ftq:RO31_1018 or ftm:FTM_0472

3. 4-hydroxy-5-phenyltetrahydro-1,3-oxazin-2-one:NAD+ oxidoreductase (rxn11838_c), EC 1.1.1.1
   4-Hydroxy-5-phenyltetrahydro-1,3-oxazin-2-one + NAD -> 5-Phenyl-1,3-oxazinane-2,4-dione + NADH + H+  (cytosol)
   Genes: ftq:RO31_1018 or ftm:FTM_0472

4. alcophosphamide:NAD+ oxidoreductase (rxn11809_c), EC 1.1.1.1
   NADH + H+ + Aldophosphamide <-> Alcophosphamide + NAD  (cytosol)
   Genes: ftq:RO31_1018 or ftm:FTM_0472